Pathway: Carbon fixation pathways in prokaryotes - Dehalococcoides mccartyi VS
KEGG pathway dev00720
Organism: Dehalococcoides mccartyi VS (Prokaryotes > Bacteria > Chloroflexota > Dehalococcoides)
Derived from the reference map by orthology, which does not show that the pathway is active here.
Class: Metabolism > Energy metabolism

Incomplete reductive citrate cycle, acetyl-CoA => oxoglutarate (module M00620, partly present)
Step 1: Acetyl-CoA => Pyruvate. 2 Reduced ferredoxin + Acetyl-CoA + CO2 + 2 H+ <=> 2 Oxidized ferredoxin + Pyruvate + CoA (R01196, EC 1.2.7.1). Catalysed by pyruvate ferredoxin oxidoreductase alpha subunit: porA (DhcVS_632); pyruvate ferredoxin oxidoreductase beta subunit: porB (DhcVS_633); pyruvate ferredoxin oxidoreductase delta subunit: porD (DhcVS_631); pyruvate ferredoxin oxidoreductase gamma subunit: porG (DhcVS_630).
Step 2: Pyruvate => Oxaloacetate. ATP + Pyruvate + HCO3- <=> ADP + Orthophosphate + Oxaloacetate (R00344, EC 6.4.1.1). Catalysed by pyruvate carboxylase subunit A: DhcVS_129; pyruvate carboxylase subunit B: oadA (DhcVS_128).
Step 3: Oxaloacetate => (S)-Malate. (S)-Malate + NAD+ <=> Oxaloacetate + NADH + H+ (R00342, EC 1.1.1.37). Catalysed by malate dehydrogenase: mdh (DhcVS_393).
Step 4: (S)-Malate <=> Fumarate. (S)-Malate <=> Fumarate + H2O (R01082, EC 4.2.1.2). Catalysed by fumarate hydratase subunit alpha: ttdB (DhcVS_395); fumarate hydratase subunit beta: ttdA (DhcVS_396).
Step 5: Fumarate <=> Succinate. Reaction R10660. No gene is listed for this step.
Step 6: Succinate => Succinyl-CoA. Reaction R00405. No gene is listed for this step.
Step 7: Succinyl-CoA => 2-Oxoglutarate. Reaction R01197. No gene is listed for this step.

Further reactions
  Pyruvate => Phosphoenolpyruvate. ATP + Pyruvate + H2O <=> AMP + Phosphoenolpyruvate + Orthophosphate (R00199, EC 2.7.9.2). Catalysed by pyruvate, water dikinase: ppsA (DhcVS_494).
  CO2 => CO. CO + H2O + 2 Oxidized ferredoxin <=> CO2 + 2 Reduced ferredoxin + 2 H+ (R07157, EC 1.2.7.4). Catalysed by anaerobic carbon-monoxide dehydrogenase iron sulfur subunit: DhcVS_951.
  Formate + Tetrahydrofolate => 10-Formyltetrahydrofolate. Tetrahydrofolate + Formate + ATP <=> ADP + Orthophosphate + 10-Formyltetrahydrofolate (R00943, EC 6.3.4.3). Catalysed by formate--tetrahydrofolate ligase: fhs (DhcVS_609).
  10-Formyltetrahydrofolate => 5,10-Methenyltetrahydrofolate. 5,10-Methenyltetrahydrofolate + H2O <=> 10-Formyltetrahydrofolate + H+ (R01655, EC 3.5.4.9). Catalysed by methylenetetrahydrofolate dehydrogenase (NADP+) / methenyltetrahydrofolate cyclohydrolase: folD (DhcVS_606).
  5,10-Methenyltetrahydrofolate => 5,10-Methylenetetrahydrofolate. 5,10-Methylenetetrahydrofolate + NADP+ <=> 5,10-Methenyltetrahydrofolate + NADPH (R01220, EC 1.5.1.5). Catalysed by methylenetetrahydrofolate dehydrogenase (NADP+) / methenyltetrahydrofolate cyclohydrolase: folD.
  CO + 5-Methyltetrahydrofolate => Acetyl-CoA + Tetrahydrofolate. Tetrahydrofolate + Acetyl-CoA <=> 5-Methyltetrahydrofolate + CoA + CO (R10243, EC 2.3.1.169). Catalysed by acetyl-CoA decarbonylase/synthase, CODH/ACS complex subunit delta: cdhD (DhcVS_605); acetyl-CoA decarbonylase/synthase, CODH/ACS complex subunit gamma: cdhE (DhcVS_603); acetyl-CoA synthase: cdhC (DhcVS_604).
  Acetate => Acetyl-CoA. ATP + Acetate + CoA <=> AMP + Diphosphate + Acetyl-CoA (R00235, EC 6.2.1.1). Catalysed by acetyl-CoA synthetase: acs (DhcVS_992).
